A KEGG organism pathway
Organism: Vibrio sp. MA40-2
Genes are placed on KEGG's reference pathway by orthology. The organism may not use every step.
Only part of this genome's gene assignments is listed here.

Reactions
Selenate => Adenylyl selenate. ATP + Selenate <=> Diphosphate + Adenylyl selenate (R04929, EC 2.7.7.4). Catalysed by sulfate adenylyltransferase subunit 2: cysD (ACLKML_02440).

This pathway is Selenocompound metabolism - Vibrio sp. MA40-2.
KEGG pathway via00450
Class: Metabolism > Metabolism of other amino acids
